One subsystem of MGYG000314960.gff (ParkinsonLab/ChickenGIT_modeling), a genome-scale metabolic model of an organism or community that the file does not name: 6 reactions and 1 gene.

reaction | equation | compartment | EC | gene rule | PMID
4-hydroxybenzaldehyde:NAD+ oxidoreductase | H2O + NAD + p-Hydroxybenzaldehyde ⇌ 2 H+ + NADH + 4-Hydroxybenzoate | cytosol | 1.2.1.28 | MGYG000314960_4_14724_16154 | -
Benzaldehyde:NAD+ oxidoreductase | H2O + NAD + Benzaldehyde ⇌ 2 H+ + NADH + Benzoate | cytosol | 1.2.1.28 | MGYG000314960_4_14724_16154 | -
p-Methylbenzaldehyde:NADP+ oxidoreductase | H2O + NADP + p-Tolualdehyde ⇌ 2 H+ + NADPH + Toluate | cytosol | 1.2.1.28 | - | -
rxn03934 | H2O + NADP + o-Tolualdehyde ⇌ 2 H+ + NADPH + o-Toluate | cytosol | 1.2.1.28 | - | -
rxn03935 | H2O + NADP + m-Tolualdehyde ⇌ 2 H+ + NADPH + m-toluate | cytosol | 1.2.1.28 | - | -
3-hydroxybenzaldehyde:NAD+ oxidoreductase | H2O + NAD + 3-Hydroxybenzaldehyde ⇌ 2 H+ + NADH + 3-Hydroxybenzoate | cytosol | 1.2.1.28 | MGYG000314960_4_14724_16154 | -

Subsystem: 3-chlorotoluene degradation II